One subsystem of AGORA2 Clostridium sp 7 3 54FAA, a genome-scale metabolic model of Clostridium sp 7 3 54FAA, version 2.01: 21 reactions and 30 genes.

1. 5-deoxyadenosine nuclosidase
   5-Deoxyadenosine + Water → 5-deoxyribose + Adenine  (cytosol)

2. Trans-aconitate methyltransferase, EC 2.1.1.144
   trans-Aconitate + S-Adenosyl-L-methionine → E-3-carboxy-2-pentenedioate 6-methyl ester + S-Adenosyl-L-homocysteine  (cytosol)
   Genes: HMPREF1020_RS02435
   MetaNetX MNXR441

3. acetylornithine transaminase, EC 2.6.1.11
   N(2)-acetyl-L-ornithine + 2-Oxoglutarate ⇌ 2-acetamido-5-oxopentanoate + L-glutamate  (cytosol)
   Genes: HMPREF1020_RS16685
   MetaNetX MNXR30610

4. glutamate 5-kinase, EC 2.7.2.11
   ATP + L-glutamate → ADP + L-Glutamate 5-phosphate  (cytosol)
   Genes: HMPREF1020_RS18330
   MetaNetX MNXR32778

5. Glutamate-5-semialdehyde dehydrogenase, reversible, EC 1.2.1.41
   L-Glutamate 5-phosphate + proton + Nicotinamide adenine dinucleotide phosphate - reduced ⇌ L-Glutamate 5-semialdehyde + Nicotinamide adenine dinucleotide phosphate + hydrogenphosphate  (cytosol)
   Genes: HMPREF1020_RS18315
   MetaNetX MNXR2454

6. ornithine transacetylase, EC 2.3.1.35
   N(2)-acetyl-L-ornithine + L-glutamate ⇌ N-acetyl-L-glutamate(2-) + Ornithine  (cytosol)
   Genes: HMPREF1020_RS16675
   MetaNetX MNXR32051

7. acetylglutamate kinase, EC 2.7.2.8
   N-acetyl-L-glutamate(2-) + ATP → N-acetyl-L-gamma-glutamyl phosphate(3-) + ADP  (cytosol)
   Genes: HMPREF1020_RS16680
   MetaNetX MNXR382

8. ornithine cyclodeaminase, EC 4.3.1.12
   Ornithine → Ammonium + L-proline  (cytosol)
   Genes: HMPREF1020_RS14695 or HMPREF1020_RS12070 or HMPREF1020_RS08740
   MetaNetX MNXR83536

9. L-ProlineNADP+ 5-oxidoreductase, EC 1.5.1.2
   Nicotinamide adenine dinucleotide phosphate + L-proline ⇌ 1-Pyrroline-5-carboxylate + 2 proton + Nicotinamide adenine dinucleotide phosphate - reduced  (cytosol)
   Genes: HMPREF1020_RS03170 or HMPREF1020_RS00890
   MetaNetX MNXR7299

10. L-ProlineNAD+ 5-Oxidoreductase, EC 1.5.1.2, 1.5.99.8
   Nicotinamide adenine dinucleotide + L-proline → 1-Pyrroline-5-carboxylate + 2 proton + Nicotinamide adenine dinucleotide - reduced  (cytosol)
   Genes: HMPREF1020_RS03170 or HMPREF1020_RS00890
   Rhea 14108; KEGG R01248; MetaNetX MNXR102303

11. Adenosylmethionine Decarboxylase, EC 4.1.1.50
   S-Adenosyl-L-methionine + proton → S-Adenosylmethioninamine + Carbon dioxide  (cytosol)
   Genes: HMPREF1020_RS22760
   Rhea 15984; KEGG R00178; MetaNetX MNXR95455

12. allophanate hydrolase, EC 3.5.1.54
   Allophanate + Water + 3 proton → 2 Carbon dioxide + 2 Ammonium  (cytosol)
   Genes: HMPREF1020_RS14185 and HMPREF1020_RS14190
   MetaNetX MNXR81667

13. amidase, EC 3.5.1.4
   4-Guanidinobutanamide + Water → 4-Guanidinobutanoate + Ammonium  (cytosol)
   Genes: HMPREF1020_RS09395 or HMPREF1020_RS15045 or HMPREF1020_RS09435
   MetaNetX MNXR81677

14. amidase, EC 3.5.1.4
   Water + 2-Phenylacetamide → Ammonium + phenylacetate  (cytosol)
   Genes: HMPREF1020_RS09435 or HMPREF1020_RS09395 or HMPREF1020_RS15045
   MetaNetX MNXR81678

15. amidase, EC 3.5.1.4
   Acetamide + Water → Acetate + Ammonium  (cytosol)
   Genes: HMPREF1020_RS09395 or HMPREF1020_RS15045 or HMPREF1020_RS09435
   MetaNetX MNXR81680

16. amidase, EC 3.5.1.4
   Acrylamide + Water → acrylate + Ammonium  (cytosol)
   Genes: HMPREF1020_RS15045 or HMPREF1020_RS09395 or HMPREF1020_RS09435
   MetaNetX MNXR81681

17. arginine decarboxylase, EC 4.1.1.19
   L-arginine + proton → agmatinium(2+) + Carbon dioxide  (cytosol)
   Genes: HMPREF1020_RS21345 or HMPREF1020_RS22755
   MetaNetX MNXR778

18. agmatinase, EC 3.5.3.11
   agmatinium(2+) + Water → Putrescine + Urea  (cytosol)
   Genes: HMPREF1020_RS24790
   MetaNetX MNXR558

19. L-Erythro-4-Hydroxyglutamate:2-Oxoglutarate Aminotransferase, EC 2.6.1.1
   2-Oxoglutarate + erythro-4-hydroxy-L-glutamate(1-) → 4-hydroxy-2-oxoglutarate(2-) + L-glutamate  (cytosol)
   Genes: HMPREF1020_RS01465 or HMPREF1020_RS04425 or HMPREF1020_RS01715 or HMPREF1020_RS00970 or HMPREF1020_RS11990 or HMPREF1020_RS16150 or HMPREF1020_RS04135
   MetaNetX MNXR33771

20. 2-dehydro-3-deoxy-phosphogluconate aldolase, EC 4.1.2.14
   4-hydroxy-2-oxoglutarate(2-) ⇌ glyoxylate + Pyruvate  (cytosol)
   Genes: HMPREF1020_RS22010 and HMPREF1020_RS22010
   MetaNetX MNXR1487

21. methylthioadenosine nucleosidase, EC 3.2.2.16
   5-Methylthioadenosine + Water → 5-Methylthio-D-ribose + Adenine  (cytosol)
   Genes: (HMPREF1020_RS21580 or HMPREF1020_RS24230) and (HMPREF1020_RS21580 or HMPREF1020_RS24230)
   MetaNetX MNXR3638

Genes: HMPREF1020_RS16680, HMPREF1020_RS02435, HMPREF1020_RS16685, HMPREF1020_RS22760, HMPREF1020_RS24790, HMPREF1020_RS14185, HMPREF1020_RS14190, HMPREF1020_RS09395, HMPREF1020_RS15045, HMPREF1020_RS09435, HMPREF1020_RS21345, HMPREF1020_RS22755, HMPREF1020_RS22010, HMPREF1020_RS01465, HMPREF1020_RS04425, HMPREF1020_RS01715, HMPREF1020_RS00970, HMPREF1020_RS11990, HMPREF1020_RS16150, HMPREF1020_RS04135, HMPREF1020_RS18315, HMPREF1020_RS18330, HMPREF1020_RS21580, HMPREF1020_RS24230, HMPREF1020_RS14695, HMPREF1020_RS12070, HMPREF1020_RS08740, HMPREF1020_RS16675, HMPREF1020_RS03170, HMPREF1020_RS00890

Subsystem: Arginine and proline metabolism